Tryptophan metabolism in Paracoccus denitrificans
Subsystem of Paracoccus_denitrificans_strain_DSM_413_SEED_model (Riemer1818/cattlelyst_models_2021), a genome-scale metabolic model of Paracoccus denitrificans. It holds 5 reactions and 6 genes.
The model file names no subsystems; reactions are grouped by the subsystem or pathway that their identifiers have in BiGG, VMH, KEGG or MetaCyc, so a group may be only a fragment of its pathway.

1. 3-Hydroxy-L-kynurenine hydrolase, EC 3.7.1.3
   H2O + 3-Hydroxy-L-kynurenine => L-Alanine + H+ + 3-Hydroxyanthranilate  (cytosol_0)
   Genes: fig|266.10.peg.1150

2. rxn03366, EC 1.2.1.-
   H2O + NADP + 5-(2'-Formylethyl)-4,6-dihydroxypicolinate <=> NADPH + 2 H+ + 5-(2'-Carboxyethyl)-4,6-dihydroxypicolinate  (cytosol_0)
   Genes: fig|266.10.peg.2539

3. rxn03365, EC 1.2.1.-
   H2O + NAD + 5-(2'-Formylethyl)-4,6-dihydroxypicolinate <=> NADH + 2 H+ + 5-(2'-Carboxyethyl)-4,6-dihydroxypicolinate  (cytosol_0)
   Genes: fig|266.10.peg.2539

4. N-Formyl-L-kynurenine amidohydrolase, EC 3.5.1.9
   H2O + N-Formylkynurenine <=> Formate + H+ + L-Kynurenine  (cytosol_0)
   Genes: fig|266.10.peg.4488

5. Indole-3-acetamide amidohydrolase, EC 3.5.1.4
   H2O + Indole-3-acetamide => NH3 + Indoleacetate  (cytosol_0)
   Genes: (fig|266.10.peg.2293 or fig|266.10.peg.3824) or fig|266.10.peg.5251